Cardiolipin Biosynthesis CL(18:2(9Z,12Z)/16:1(9Z)/22:5(4Z,7Z,10Z,13Z,16Z)/14:0) (SMP0657071)

Organism: Rattus norvegicus
Category: Metabolite Pathway / Metabolic
Propagated by homology from SMP0217170

Description
Cardiolipin (CL) is an important component of the inner mitochondrial membrane where it constitutes about 20% of the total lipid composition. It is essential for the optimal function of numerous enzymes that are involved in mitochondrial energy metabolism (Wikipedia). Cardiolipin biosynthesis occurs mainly in the mitochondria, but there also exists an alternative synthesis route for CDP-diacylglycerol that takes place in the endoplasmic reticulum. This second route may supplement this pathway. All membrane-localized enzymes are coloured dark green in the image. First, dihydroxyacetone phosphate (or glycerone phosphate) from glycolysis is used by the cytosolic enzyme glycerol-3-phosphate dehydrogenase [NAD(+)] to synthesize sn-glycerol 3-phosphate. Second, the mitochondrial outer membrane enzyme glycerol-3-phosphate acyltransferase esterifies an acyl-group to the sn-1 position of sn-glycerol 3-phosphate to form 1-acyl-sn-glycerol 3-phosphate (lysophosphatidic acid or LPA). Third, the enzyme 1-acyl-sn-glycerol-3-phosphate acyltransferase converts LPA into phosphatidic acid (PA or 1,2-diacyl-sn-glycerol 3-phosphate) by esterifying an acyl-group to the sn-2 position of the glycerol backbone. PA is then transferred to the inner mitochondrial membrane to continue cardiolipin synthesis. Fourth, magnesium-dependent phosphatidate cytidylyltransferase catalyzes the conversion of PA into CDP-diacylglycerol. Fifth, CDP-diacylglycerol--glycerol-3-phosphate 3-phosphatidyltransferase synthesizes phosphatidylglycerophosphate (PGP). Sixth, phosphatidylglycerophosphatase and protein-tyrosine phosphatase dephosphorylates PGP to form phosphatidylglycerol (PG). Last, cardiolipin synthase catalyzes the synthesis of cardiolipin by transferring a phosphatidyl group from a second CDP-diacylglycerol to PG. It requires a divalent metal cation cofactor.

References
PMID 15057822, PMID 22673903, PMID 15489334, PMID 15632090